One subsystem of L_lactis_310 (DriesClose/Validation-PaRMMoSaHN), a genome-scale metabolic model of an organism or community that the file does not name: 9 reactions and 4 genes.

reaction | equation | compartment | EC | gene rule | PMID
D-glucuronate aldose-ketose-isomerase | Glucuronate ⇌ D-Fructuronate | cytosol | 5.3.1.12 | MAHDIM_09190 | -
D-glucuronate aldose-ketose-isomerase | beta-D-Glucuronic acid ⇌ D-Fructuronate | cytosol | 5.3.1.12 | MAHDIM_09190 | -
ATP:2-dehydro-3-deoxy-D-gluconate 6-phosphotransferase | ATP + 2-keto-3-deoxygluconate → H+ + ADP + 2-Keto-3-deoxy-6-phosphogluconate | cytosol | 2.7.1.178, 2.7.1.45 | MAHDIM_09185 | -
2-dehydro-3-deoxy-D-gluconate-6-phosphate D-glyceraldehyde-3-phosphate-lyase | 2-Keto-3-deoxy-6-phosphogluconate ⇌ Pyruvate + Glyceraldehyde3-phosphate | cytosol | 4.1.2.55, 4.1.2.14 | MAHDIM_09180 | -
2-dehydro-3-deoxy-D-galactonate-6-phosphate D-glyceraldehyde-3-phosphate-lyase (pyruvate-forming) | 2-Dehydro-3-deoxy-D-galactonate 6-phosphate ⇌ Pyruvate + Glyceraldehyde3-phosphate | cytosol | 4.1.2.55, 4.1.2.14 | MAHDIM_09180 | -
D-4-Hydroxy-2-oxoglutarate glyoxylate-lyase | (2R)-2-hydroxy-4-oxopentanedioate ⇌ Pyruvate + Glyoxalate | cytosol | 4.1.2.55, 4.1.2.14 | MAHDIM_03765 or MAHDIM_09180 | -
D-Galacturonate aldose-ketose-isomerase | D-Galacturonate ⇌ D-Tagaturonate | cytosol | 5.3.1.12 | MAHDIM_09190 | -
D-Galacturonate aldose-ketose-isomerase | galacturonate ⇌ D-Tagaturonate | cytosol | 5.3.1.12 | MAHDIM_09190 | -
ATP:2-dehydro-3-deoxy-D-gluconate 6-phosphotransferase | ATP + 2-keto-3-deoxygluconate → H+ + ADP + 2-Dehydro-3-deoxy-D-galactonate 6-phosphate | cytosol | 2.7.1.178, 2.7.1.45 | MAHDIM_09185 | -

Genes: MAHDIM_09180, MAHDIM_09190, MAHDIM_09185, MAHDIM_03765

Subsystem: D-galacturonate degradation I